AGORA2 Escherichia coli 5412: Transport, periplasmatic (part 3 of 6)
Organism: Escherichia coli 5412
1141 reactions.

374. Glucuronate transport in via proton symport cerivastatin-M1-glucuronide, periplasmatic (CVM1GLUCt2pp)
   cerivastatin-M1-glucuronide [periplasm] + H+ [periplasm] => cerivastatin-M1-glucuronide [cytosol] + H+ [cytosol]

375. cerivastatin-M23-glucuronide diffusion extracellular to periplasm (CVM23GLUCtex)
   cerivastatin-M23-glucuronide [extracellular space] <=> cerivastatin-M23-glucuronide [periplasm]

376. Glucuronate transport in via proton symport cerivastatin-M23-glucuronide, periplasmatic (CVM23GLUCt2pp)
   cerivastatin-M23-glucuronide [periplasm] + H+ [periplasm] => cerivastatin-M23-glucuronide [cytosol] + H+ [cytosol]

377. Cyanate diffusion extracellular to periplasm (CYNTtex)
   Cyanate [extracellular space] <=> Cyanate [periplasm]

378. Cyanate transport via proton symport, periplasmatic (CYNTt2pp)
   Cyanate [periplasm] + H+ [periplasm] => Cyanate [cytosol] + H+ [cytosol]

379. Cytidine diffusion extracellular to periplasm (CYTDtex)
   Cytidine [extracellular space] <=> Cytidine [periplasm]

380. cytidine transport in via proton symport, periplasmatic (CYTDt2pp)
   Cytidine [periplasm] + H+ [periplasm] => Cytidine [cytosol] + H+ [cytosol]

381. Cytidine Transport in via Sodium Symport, periplasmatic (CYTDt4pp)
   Cytidine [periplasm] + Sodium [periplasm] => Cytidine [cytosol] + Sodium [cytosol]

382. Clonazepam diffusion extracellular to periplasm (CZPtex)
   Clonazepam [extracellular space] <=> Clonazepam [periplasm]

383. Deaminated Amiodarone Glucuronide (M14) diffusion extracellular to periplasm (DAA_GLCtex)
   Deaminated Amiodarone Glucuronide (M14) [extracellular space] <=> Deaminated Amiodarone Glucuronide (M14) [periplasm]

384. Glucuronate transport in via proton symport Deaminated Amiodarone Glucuronide (M14), periplasmatic (DAA_GLCt2pp)
   Deaminated Amiodarone Glucuronide (M14) [periplasm] + H+ [periplasm] => Deaminated Amiodarone Glucuronide (M14) [cytosol] + H+ [cytosol]

385. beta-glucuronidase reaction product export Deaminated Amiodarone (M5), periplasmatic (DAAtepp)
   Deaminated Amiodarone (M5) [cytosol] => Deaminated Amiodarone (M5) [periplasm]

386. Deaminated Amiodarone (M5) diffusion extracellular to periplasm (DAAtex)
   Deaminated Amiodarone (M5) [extracellular space] <=> Deaminated Amiodarone (M5) [periplasm]

387. 2-deoxyadenosine diffusion extracellular to periplasm (DAD_2tex)
   2-deoxyadenosine [extracellular space] <=> 2-deoxyadenosine [periplasm]

388. deoxyadenosine transport in via proton symport reversible, periplasmatic (DADNt2rpp)
   2-deoxyadenosine [periplasm] + H+ [periplasm] <=> 2-deoxyadenosine [cytosol] + H+ [cytosol]

389. Diclofenac Acyl Glucuronide diffusion extracellular to periplasm (DCF_GLCtex)
   Diclofenac Acyl Glucuronide [extracellular space] <=> Diclofenac Acyl Glucuronide [periplasm]

390. Glucuronate transport in via proton symport Diclofenac Acyl Glucuronide, periplasmatic (DCF_GLCt2pp)
   Diclofenac Acyl Glucuronide [periplasm] + H+ [periplasm] => Diclofenac Acyl Glucuronide [cytosol] + H+ [cytosol]

391. beta-glucuronidase reaction product export Diclofenac, periplasmatic (DCFtepp)
   Diclofenac [cytosol] => Diclofenac [periplasm]

392. Diclofenac diffusion extracellular to periplasm (DCFtex)
   Diclofenac [extracellular space] <=> Diclofenac [periplasm]

393. deoxycholic acid diffusion extracellular to periplasm (DCHACtex)
   deoxycholic acid [extracellular space] <=> deoxycholic acid [periplasm]

394. Deoxycytidine diffusion extracellular to periplasm (DCYTtex)
   Deoxycytidine [extracellular space] <=> Deoxycytidine [periplasm]

395. deoxycytidine transport in via proton symport reversible, periplasmatic (DCYTt2rpp)
   Deoxycytidine [periplasm] + H+ [periplasm] <=> Deoxycytidine [cytosol] + H+ [cytosol]

396. Di-N-Desethylamiodarone Glucuronide Conjugate (DDEA_Glc)  diffusion extracellular to periplasm (DDEA_GLCtex)
   Di-N-Desethylamiodarone Glucuronide Conjugate (DDEA_Glc) [extracellular space] <=> Di-N-Desethylamiodarone Glucuronide Conjugate (DDEA_Glc) [periplasm]

397. Glucuronate transport in via proton symport Di-N-Desethylamiodarone Glucuronide Conjugate (DDEA_Glc), periplasmatic (DDEA_GLCt2pp)
   Di-N-Desethylamiodarone Glucuronide Conjugate (DDEA_Glc) [periplasm] + H+ [periplasm] => Di-N-Desethylamiodarone Glucuronide Conjugate (DDEA_Glc) [cytosol] + H+ [cytosol]

398. beta-glucuronidase reaction product export Di-N-Desethylamiodarone (DDEA), periplasmatic (DDEAtepp)
   Di-N-Desethylamiodarone (DDEA) [cytosol] => Di-N-Desethylamiodarone (DDEA) [periplasm]

399. Di-N-Desethylamiodarone (DDEA)  diffusion extracellular to periplasm (DDEAtex)
   Di-N-Desethylamiodarone (DDEA) [extracellular space] <=> Di-N-Desethylamiodarone (DDEA) [periplasm]

400. Desmethylastemozole Glucuronide diffusion extracellular to periplasm (DES_ASTZL_GLCtex)
   Desmethylastemozole Glucuronide [extracellular space] <=> Desmethylastemozole Glucuronide [periplasm]

401. Glucuronate transport in via proton symport Desmethylastemozole Glucuronide, periplasmatic (DES_ASTZL_GLCt2pp)
   Desmethylastemozole Glucuronide [periplasm] + H+ [periplasm] => Desmethylastemozole Glucuronide [cytosol] + H+ [cytosol]

402. beta-glucuronidase reaction product export Desmethylastemizole, periplasmatic (DES_ASTZLtepp)
   Desmethylastemizole [cytosol] => Desmethylastemizole [periplasm]

403. Desmethylastemizole diffusion extracellular to periplasm (DES_ASTZLtex)
   Desmethylastemizole [extracellular space] <=> Desmethylastemizole [periplasm]

404. Gemcitabine diffusion extracellular to periplasm (DFDCYTDtex)
   Gemcitabine [extracellular space] <=> Gemcitabine [periplasm]

405. Cytidine Deaminase (Gemcitabine), periplasmatic (DFDCYTDDepp)
   Gemcitabine + H2O + H+ => 2,2-Difluorodeoxyuridine + Ammonium  (periplasm)

406. 2,2-Difluorodeoxyuridine diffusion extracellular to periplasm (DFDURItex)
   2,2-Difluorodeoxyuridine [extracellular space] <=> 2,2-Difluorodeoxyuridine [periplasm]

407. glycochenodeoxycholate diffusion extracellular to periplasm (DGCHOLtex)
   glycochenodeoxycholate [extracellular space] <=> glycochenodeoxycholate [periplasm]

408. Deoxyguanosine diffusion extracellular to periplasm (DGSNtex)
   Deoxyguanosine [extracellular space] <=> Deoxyguanosine [periplasm]

409. deoxyguanosine transport in via proton symport, periplasmatic (DGSNt2pp)
   Deoxyguanosine [periplasm] + H+ [periplasm] => Deoxyguanosine [cytosol] + H+ [cytosol]

410. 2,3-dihydroxicinnamic acid diffusion extracellular to periplasm (DHCINNMtex)
   2,3-dihydroxicinnamic acid [extracellular space] <=> 2,3-dihydroxicinnamic acid [periplasm]

411. 2,3-dihydroxicinnamic acid transport in via proton symport reversible, periplasmatic (DHCINNMt2rpp)
   2,3-dihydroxicinnamic acid [periplasm] + H+ [periplasm] <=> 2,3-dihydroxicinnamic acid [cytosol] + H+ [cytosol]

412. 3-(2,3-Dihydroxyphenyl)propanoate diffusion extracellular to periplasm (DHPPPNtex)
   3-(2,3-Dihydroxyphenyl)propanoate [extracellular space] <=> 3-(2,3-Dihydroxyphenyl)propanoate [periplasm]

413. 3-(2,3-Dihydroxyphenyl)propanoate transport in via proton symport reversible, periplasmatic (DHPPPNt2rpp)
   3-(2,3-Dihydroxyphenyl)propanoate [periplasm] + H+ [periplasm] <=> 3-(2,3-Dihydroxyphenyl)propanoate [cytosol] + H+ [cytosol]

414. Digoxin 16-Glucuronide diffusion extracellular to periplasm (DIGOXIN_GLCtex)
   Digoxin 16-Glucuronide [extracellular space] <=> Digoxin 16-Glucuronide [periplasm]

415. Glucuronate transport in via proton symport Digoxin 16-Glucuronide, periplasmatic (DIGOXIN_GLCt2pp)
   Digoxin 16-Glucuronide [periplasm] + H+ [periplasm] => Digoxin 16-Glucuronide [cytosol] + H+ [cytosol]

416. beta-glucuronidase reaction product export Digoxin, periplasmatic (DIGOXINtepp)
   Digoxin [cytosol] => Digoxin [periplasm]

417. Digoxin diffusion extracellular to periplasm (DIGOXINtex)
   Digoxin [extracellular space] <=> Digoxin [periplasm]

418. Deoxyinosine diffusion extracellular to periplasm (DINtex)
   Deoxyinosine [extracellular space] <=> Deoxyinosine [periplasm]

419. deoxyinosine transport in via proton symport, periplasmatic (DINSt2pp)
   Deoxyinosine [periplasm] + H+ [periplasm] => Deoxyinosine [cytosol] + H+ [cytosol]

420. Deleobuvir Glucuronide diffusion extracellular to periplasm (DLB_GLCtex)
   Deleobuvir Glucuronide [extracellular space] <=> Deleobuvir Glucuronide [periplasm]

421. Glucuronate transport in via proton symport Deleobuvir Glucuronide, periplasmatic (DLB_GLCt2pp)
   Deleobuvir Glucuronide [periplasm] + H+ [periplasm] => Deleobuvir Glucuronide [cytosol] + H+ [cytosol]

422. beta-glucuronidase reaction product export Deleobuvir, periplasmatic (DLBtepp)
   Deleobuvir [cytosol] => Deleobuvir [periplasm]

423. Deleobuvir diffusion extracellular to periplasm (DLBtex)
   Deleobuvir [extracellular space] <=> Deleobuvir [periplasm]

424. Dimethylamine diffusion extracellular to periplasm (DMAtex)
   Dimethylamine [extracellular space] <=> Dimethylamine [periplasm]

425. Dimethylamine transport via proton symport, reversible, periplasmatic (DMAt2rpp)
   Dimethylamine [periplasm] + H+ [periplasm] <=> Dimethylamine [cytosol] + H+ [cytosol]

426. Dimethyl sulfoxide diffusion extracellular to periplasm (DMSOtex)
   Dimethyl sulfoxide [extracellular space] <=> Dimethyl sulfoxide [periplasm]

427. Dimethyl sulfide diffusion extracellular to periplasm (DMStex)
   Dimethyl sulfide [extracellular space] <=> Dimethyl sulfide [periplasm]

428. beta-glucuronidase reaction product export 5-O-Desmethyl Donepezil, periplasmatic (DNPZ_5DEStepp)
   5-O-Desmethyl Donepezil [cytosol] => 5-O-Desmethyl Donepezil [periplasm]

429. 5-O-Desmethyl Donepezil diffusion extracellular to periplasm (DNPZ_5DEStex)
   5-O-Desmethyl Donepezil [extracellular space] <=> 5-O-Desmethyl Donepezil [periplasm]

430. beta-glucuronidase reaction product export 6-O-Desmethyldonepezil, periplasmatic (DNPZ_6DEStepp)
   6-O-Desmethyldonepezil [cytosol] => 6-O-Desmethyldonepezil [periplasm]

431. 6-O-Desmethyldonepezil diffusion extracellular to periplasm (DNPZ_6DEStex)
   6-O-Desmethyldonepezil [extracellular space] <=> 6-O-Desmethyldonepezil [periplasm]

432. Donepezil Metabolite M11 diffusion extracellular to periplasm (DNPZ_M11tex)
   Donepezil Metabolite M11 [extracellular space] <=> Donepezil Metabolite M11 [periplasm]

433. Glucuronate transport in via proton symport Donepezil Metabolite M11, periplasmatic (DNPZ_M11t2pp)
   Donepezil Metabolite M11 [periplasm] + H+ [periplasm] => Donepezil Metabolite M11 [cytosol] + H+ [cytosol]

434. Donepezil Metabolite M12 diffusion extracellular to periplasm (DNPZ_M12tex)
   Donepezil Metabolite M12 [extracellular space] <=> Donepezil Metabolite M12 [periplasm]

435. Glucuronate transport in via proton symport Donepezil Metabolite M12, periplasmatic (DNPZ_M12t2pp)
   Donepezil Metabolite M12 [periplasm] + H+ [periplasm] => Donepezil Metabolite M12 [cytosol] + H+ [cytosol]

436. Donepezil Metabolite M13 diffusion extracellular to periplasm (DNPZ_M13tex)
   Donepezil Metabolite M13 [extracellular space] <=> Donepezil Metabolite M13 [periplasm]

437. Glucuronate transport in via proton symport Donepezil Metabolite M13, periplasmatic (DNPZ_M13t2pp)
   Donepezil Metabolite M13 [periplasm] + H+ [periplasm] => Donepezil Metabolite M13 [cytosol] + H+ [cytosol]

438. Donepezil Metabolite M14 diffusion extracellular to periplasm (DNPZ_M14tex)
   Donepezil Metabolite M14 [extracellular space] <=> Donepezil Metabolite M14 [periplasm]

439. Glucuronate transport in via proton symport Donepezil Metabolite M14, periplasmatic (DNPZ_M14t2pp)
   Donepezil Metabolite M14 [periplasm] + H+ [periplasm] => Donepezil Metabolite M14 [cytosol] + H+ [cytosol]

440. beta-glucuronidase reaction product export Donepezil Metabolite M9, periplasmatic (DNPZ_M9tepp)
   Donepezil Metabolite M9 [cytosol] => Donepezil Metabolite M9 [periplasm]

441. Donepezil Metabolite M9 diffusion extracellular to periplasm (DNPZ_M9tex)
   Donepezil Metabolite M9 [extracellular space] <=> Donepezil Metabolite M9 [periplasm]

442. Etravarine Dihydroxylated Glucuronide diffusion extracellular to periplasm (DOH_ETR_GLCtex)
   Etravarine Dihydroxylated Glucuronide [extracellular space] <=> Etravarine Dihydroxylated Glucuronide [periplasm]

443. Glucuronate transport in via proton symport Etravarine Dihydroxylated Glucuronide, periplasmatic (DOH_ETR_GLCt2pp)
   Etravarine Dihydroxylated Glucuronide [periplasm] + H+ [periplasm] => Etravarine Dihydroxylated Glucuronide [cytosol] + H+ [cytosol]

444. beta-glucuronidase reaction product export Etravarine Dihydroxylated (M4  M5  M6), periplasmatic (DOH_ETRtepp)
   Etravarine Dihydroxylated (M4, M5, M6) [cytosol] => Etravarine Dihydroxylated (M4, M5, M6) [periplasm]

445. Etravarine Dihydroxylated (M4, M5, M6) diffusion extracellular to periplasm (DOH_ETRtex)
   Etravarine Dihydroxylated (M4, M5, M6) [extracellular space] <=> Etravarine Dihydroxylated (M4, M5, M6) [periplasm]

446. Dihydroxyvoriconazole Glucuronide diffusion extracellular to periplasm (DOH_VCZ_GLCtex)
   Dihydroxyvoriconazole Glucuronide [extracellular space] <=> Dihydroxyvoriconazole Glucuronide [periplasm]

447. Glucuronate transport in via proton symport Dihydroxyvoriconazole Glucuronide, periplasmatic (DOH_VCZ_GLCt2pp)
   Dihydroxyvoriconazole Glucuronide [periplasm] + H+ [periplasm] => Dihydroxyvoriconazole Glucuronide [cytosol] + H+ [cytosol]

448. beta-glucuronidase reaction product export Dihydroxyvoriconazole, periplasmatic (DOH_VCZtepp)
   Dihydroxyvoriconazole [cytosol] => Dihydroxyvoriconazole [periplasm]

449. Dihydroxyvoriconazole diffusion extracellular to periplasm (DOH_VCZtex)
   Dihydroxyvoriconazole [extracellular space] <=> Dihydroxyvoriconazole [periplasm]

450. 2-deoxy-D-ribose diffusion extracellular to periplasm (DRIBtex)
   2-deoxy-D-ribose [extracellular space] <=> 2-deoxy-D-ribose [periplasm]

451. Deoxyribose transport via ABC system, periplasmatic (DRIBabcpp)
   ATP [cytosol] + 2-deoxy-D-ribose [periplasm] + H2O [cytosol] => ADP [cytosol] + 2-deoxy-D-ribose [cytosol] + H+ [cytosol] + phosphate [cytosol]

452. Deoxyuridine diffusion extracellular to periplasm (DURItex)
   Deoxyuridine [extracellular space] <=> Deoxyuridine [periplasm]

453. deoxyuridine transport in via proton symport, periplasmatic (DURIt2pp)
   Deoxyuridine [periplasm] + H+ [periplasm] => Deoxyuridine [cytosol] + H+ [cytosol]

454. Dextrorphan O-Glucuronide diffusion extracellular to periplasm (DXO_GLCtex)
   Dextrorphan O-Glucuronide [extracellular space] <=> Dextrorphan O-Glucuronide [periplasm]

455. Glucuronate transport in via proton symport Dextrorphan O-Glucuronide, periplasmatic (DXO_GLCt2pp)
   Dextrorphan O-Glucuronide [periplasm] + H+ [periplasm] => Dextrorphan O-Glucuronide [cytosol] + H+ [cytosol]

456. beta-glucuronidase reaction product export Dextrorphan, periplasmatic (DXOtepp)
   Dextrorphan [cytosol] => Dextrorphan [periplasm]

457. Dextrorphan diffusion extracellular to periplasm (DXOtex)
   Dextrorphan [extracellular space] <=> Dextrorphan [periplasm]

458. Efavirenz Glucuronide diffusion extracellular to periplasm (EFV_GLCtex)
   Efavirenz Glucuronide [extracellular space] <=> Efavirenz Glucuronide [periplasm]

459. Glucuronate transport in via proton symport Efavirenz Glucuronide, periplasmatic (EFV_GLCt2pp)
   Efavirenz Glucuronide [periplasm] + H+ [periplasm] => Efavirenz Glucuronide [cytosol] + H+ [cytosol]

460. beta-glucuronidase reaction product export Efavirenz, periplasmatic (EFVtepp)
   Efavirenz [cytosol] => Efavirenz [periplasm]

461. Efavirenz diffusion extracellular to periplasm (EFVtex)
   Efavirenz [extracellular space] <=> Efavirenz [periplasm]

462. Eltrombopag Glucuronide (M2) diffusion extracellular to periplasm (ELTR_GLCtex)
   Eltrombopag Glucuronide (M2) [extracellular space] <=> Eltrombopag Glucuronide (M2) [periplasm]

463. Glucuronate transport in via proton symport Eltrombopag Glucuronide (M2), periplasmatic (ELTR_GLCt2pp)
   Eltrombopag Glucuronide (M2) [periplasm] + H+ [periplasm] => Eltrombopag Glucuronide (M2) [cytosol] + H+ [cytosol]

464. Eltrombopag M3 (Glucuronide Conjugate) diffusion extracellular to periplasm (ELTR_M3tex)
   Eltrombopag M3 (Glucuronide Conjugate) [extracellular space] <=> Eltrombopag M3 (Glucuronide Conjugate) [periplasm]

465. Glucuronate transport in via proton symport Eltrombopag M3 (Glucuronide Conjugate), periplasmatic (ELTR_M3t2pp)
   Eltrombopag M3 (Glucuronide Conjugate) [periplasm] + H+ [periplasm] => Eltrombopag M3 (Glucuronide Conjugate) [cytosol] + H+ [cytosol]

466. Eltrombopag M4 (Glucuronide Conjugate) diffusion extracellular to periplasm (ELTR_M4tex)
   Eltrombopag M4 (Glucuronide Conjugate) [extracellular space] <=> Eltrombopag M4 (Glucuronide Conjugate) [periplasm]

467. Glucuronate transport in via proton symport Eltrombopag M4 (Glucuronide Conjugate), periplasmatic (ELTR_M4t2pp)
   Eltrombopag M4 (Glucuronide Conjugate) [periplasm] + H+ [periplasm] => Eltrombopag M4 (Glucuronide Conjugate) [cytosol] + H+ [cytosol]

468. beta-glucuronidase reaction product export Eltrombopag, periplasmatic (ELTRtepp)
   Eltrombopag [cytosol] => Eltrombopag [periplasm]

469. Eltrombopag diffusion extracellular to periplasm (ELTRtex)
   Eltrombopag [extracellular space] <=> Eltrombopag [periplasm]

470. 17beta-estradiol 3-glucosiduronic acid diffusion extracellular to periplasm (ESTRADIOLGLCtex)
   17beta-estradiol 3-glucosiduronic acid [extracellular space] <=> 17beta-estradiol 3-glucosiduronic acid [periplasm]

471. Glucuronate transport in via proton symport estradiol-17-glucuronide, periplasmatic (ESTRADIOLGLCt2ipp)
   17beta-estradiol 3-glucosiduronic acid [periplasm] + H+ [periplasm] => 17beta-estradiol 3-glucosiduronic acid [cytosol] + H+ [cytosol]

472. beta-glucuronidase reaction product export estradiol, periplasmatic (ESTRADIOLtepp)
   Estradiol c [cytosol] => Estradiol c [periplasm]

473. estradiol diffusion extracellular to periplasm (ESTRADIOLtex)
   Estradiol c [extracellular space] <=> Estradiol c [periplasm]

474. 16-Glucuronide-estriol diffusion extracellular to periplasm (ESTRIOLGLCtex)
   16-Glucuronide-estriol [extracellular space] <=> 16-Glucuronide-estriol [periplasm]

475. Glucuronate transport in via proton symport estriol-16-glucuronide, periplasmatic (ESTRIOLGLCt2pp)
   16-Glucuronide-estriol [periplasm] + H+ [periplasm] => 16-Glucuronide-estriol [cytosol] + H+ [cytosol]

476. beta-glucuronidase reaction product export estriol, periplasmatic (ESTRIOLtepp)
   Estriol c [cytosol] => Estriol c [periplasm]

477. estriol diffusion extracellular to periplasm (ESTRIOLtex)
   Estriol c [extracellular space] <=> Estriol c [periplasm]

478. estrone 3-glucosiduronic acid diffusion extracellular to periplasm (ESTRONEGLCtex)
   estrone 3-glucosiduronic acid [extracellular space] <=> estrone 3-glucosiduronic acid [periplasm]

479. Glucuronate transport in via proton symport Estrone-3-glucuronide, periplasmatic (ESTRONEGLCt2pp)
   estrone 3-glucosiduronic acid [periplasm] + H+ [periplasm] => estrone 3-glucosiduronic acid [cytosol] + H+ [cytosol]

480. estrone diffusion extracellular to periplasm (ESTRONEtex)
   Estrone cytosol [extracellular space] <=> Estrone cytosol [periplasm]

481. beta-glucuronidase reaction product export estrone, periplasmatic (ESTRONEtpp)
   Estrone cytosol [cytosol] => Estrone cytosol [periplasm]

482. etha[c] diffusion extracellular to periplasm (ETHAtex)
   Ethanolamine [extracellular space] <=> Ethanolamine [periplasm]

483. Ethanolamine transport in via proton symport, periplasmatic (ETHAt2pp)
   Ethanolamine [periplasm] + H+ [periplasm] => Ethanolamine [cytosol] + H+ [cytosol]

484. ethanesulfonate diffusion extracellular to periplasm (ETHSO3tex)
   ethanesulfonate [extracellular space] <=> ethanesulfonate [periplasm]

485. ethanesulfonate transport via ABC system, periplasmatic (ETHSO3abcpp)
   ATP [cytosol] + ethanesulfonate [periplasm] + H2O [cytosol] => ADP [cytosol] + ethanesulfonate [cytosol] + H+ [cytosol] + phosphate [cytosol]

486. ethanol diffusion extracellular to periplasm (ETOHtex)
   Ethanol [extracellular space] <=> Ethanol [periplasm]

487. ethanol reversible transport via proton symport, periplasmatic (ETOHt2rpp)
   Ethanol [periplasm] + H+ [periplasm] <=> Ethanol [cytosol] + H+ [cytosol]

488. Ezetimibe Glucuronide diffusion extracellular to periplasm (EZTMB_GLCtex)
   Ezetimibe Glucuronide [extracellular space] <=> Ezetimibe Glucuronide [periplasm]

489. Glucuronate transport in via proton symport Ezetimibe Glucuronide, periplasmatic (EZTMB_GLCt2pp)
   Ezetimibe Glucuronide [periplasm] + H+ [periplasm] => Ezetimibe Glucuronide [cytosol] + H+ [cytosol]

490. beta-glucuronidase reaction product export Ezetimibe, periplasmatic (EZTMBtepp)
   Ezetimibe [cytosol] => Ezetimibe [periplasm]

491. Ezetimibe diffusion extracellular to periplasm (EZTMBtex)
   Ezetimibe [extracellular space] <=> Ezetimibe [periplasm]

492. formaldehyde diffusion extracellular to periplasm (FALDtex)
   formaldehyde [extracellular space] <=> formaldehyde [periplasm]

493. Free Diffusion, periplasmatic (r1421pp)
   formaldehyde [periplasm] <=> formaldehyde [cytosol]

494. 5-Fluorocytosine diffusion extracellular to periplasm (FCSNtex)
   5-Fluorocytosine [extracellular space] <=> 5-Fluorocytosine [periplasm]

495. 5-fluorocytosine transport via Faciliated Diffusion, periplasmatic (FCSNtpp)
   5-Fluorocytosine [periplasm] <=> 5-Fluorocytosine [cytosol]

496. Fe2+ diffusion extracellular to periplasm (FE2tex)
   Fe2+ [extracellular space] <=> Fe2+ [periplasm]

497. iron (II) transport via ABC system, periplasmatic (FE2abcpp)
   ATP [cytosol] + Fe2+ [periplasm] + H2O [cytosol] => ADP [cytosol] + Fe2+ [cytosol] + H+ [cytosol] + phosphate [cytosol]

498. Fe3+ diffusion extracellular to periplasm (FE3tex)
   Fe3+ [extracellular space] <=> Fe3+ [periplasm]

499. iron (III) transport via ABC system, periplasmatic (FE3abcpp), EC 3.6.3.30
   ATP [cytosol] + Fe3+ [periplasm] + H2O [cytosol] => ADP [cytosol] + Fe3+ [cytosol] + H+ [cytosol] + phosphate [cytosol]

500. iron III transport, periplasmatic (FE3t4pp)
   Fe3+ [periplasm] => Fe3+ [cytosol]

501. Ferrichrome diffusion extracellular to periplasm (FECRMtex)
   Ferrichrome [extracellular space] <=> Ferrichrome [periplasm]

502. Ferrichrome transport via ABC module, periplasmatic (FECRMabcpp), EC 3.6.3.34
   ATP [cytosol] + Ferrichrome [periplasm] + H2O [cytosol] => ADP [cytosol] + Ferrichrome [cytosol] + H+ [cytosol] + phosphate [cytosol]

503. Folate secretion, periplasmatic (FOLtepp)
   Folate [cytosol] => Folate [periplasm]

504. Folate diffusion extracellular to periplasm (FOLtex)
   Folate [extracellular space] <=> Folate [periplasm]

505. Formate diffusion extracellular to periplasm (FORtex)
   Formate [extracellular space] <=> Formate [periplasm]

506. formate transport in via proton symport, periplasmatic (FORt2rpp)
   Formate [periplasm] + H+ [periplasm] <=> Formate [cytosol] + H+ [cytosol]

507. D-Fructuronate diffusion extracellular to periplasm (FRUURtex)
   D-Fructuronate [extracellular space] <=> D-Fructuronate [periplasm]

508. D-fructuronate transport via proton symport, reversible, periplasmatic (FRUURt2rpp)
   D-Fructuronate [periplasm] + H+ [periplasm] <=> D-Fructuronate [cytosol] + H+ [cytosol]

509. D-Fructose diffusion extracellular to periplasm (FRUtex)
   D-Fructose [extracellular space] <=> D-Fructose [periplasm]

510. D-fructose transport via PEP:Pyr PTS, periplasmatic (FRUptspp)
   D-Fructose [periplasm] + Phosphoenolpyruvate [cytosol] => D-Fructose 1-phosphate [cytosol] + Pyruvate [cytosol]

511. L-Fucose 1-phosphate diffusion extracellular to periplasm (FUC1P_Ltex)
   L-Fucose 1-phosphate [extracellular space] <=> L-Fucose 1-phosphate [periplasm]

512. Fucose 1-phosphate transport via phosphate antiport, periplasmatic (F1PPtpp)
   L-Fucose 1-phosphate [periplasm] + 2 phosphate [cytosol] <=> L-Fucose 1-phosphate [cytosol] + 2 phosphate [periplasm]

513. Fumarate diffusion extracellular to periplasm (FUMtex)
   Fumarate [extracellular space] <=> Fumarate [periplasm]

514. Fumarate transport via proton symport (2 H), periplasmatic (FUMt2_2pp)
   Fumarate [periplasm] + 2 H+ [periplasm] => Fumarate [cytosol] + 2 H+ [cytosol]

515. Fumarate transport via diffusion, periplasmatic (FUMtpp)
   Fumarate [cytosol] <=> Fumarate [periplasm]

516. fumarate irreversible transport via symport, periplasmatic (FUMt2pp)
   Fumarate [periplasm] + H+ [periplasm] => Fumarate [cytosol] + H+ [cytosol]

517. fluvstatin-glucuronide diffusion extracellular to periplasm (FVSGLUCtex)
   fluvstatin-glucuronide [extracellular space] <=> fluvstatin-glucuronide [periplasm]

518. Glucuronate transport in via proton symport fluvstatin-glucuronide, periplasmatic (FVSGLUCt2pp)
   fluvstatin-glucuronide [periplasm] + H+ [periplasm] => fluvstatin-glucuronide [cytosol] + H+ [cytosol]

519. des-isopropyl-dihydro-fluvastatin-tetranor-glucuronide diffusion extracellular to periplasm (FVSTETGLUtex)
   des-isopropyl-dihydro-fluvastatin-tetranor-glucuronide [extracellular space] <=> des-isopropyl-dihydro-fluvastatin-tetranor-glucuronide [periplasm]

520. Glucuronate transport in via proton symport des-isopropyl-dihydro-fluvastatin-tetranor-glucuronide, periplasmatic (FVSTETGLUt2pp)
   des-isopropyl-dihydro-fluvastatin-tetranor-glucuronide [periplasm] + H+ [periplasm] => des-isopropyl-dihydro-fluvastatin-tetranor-glucuronide [cytosol] + H+ [cytosol]

521. beta-glucuronidase reaction product export des-isopropyl-dihydro-fluvastatin-tetranor, periplasmatic (FVSTETtepp)
   des-isopropyl-dihydro-fluvastatin-tetranor [cytosol] => des-isopropyl-dihydro-fluvastatin-tetranor [periplasm]

522. des-isopropyl-dihydro-fluvastatin-tetranor diffusion extracellular to periplasm (FVSTETtex)
   des-isopropyl-dihydro-fluvastatin-tetranor [extracellular space] <=> des-isopropyl-dihydro-fluvastatin-tetranor [periplasm]

523. beta-glucuronidase reaction product export fluvastatin, periplasmatic (FVStepp)
   fluvastatin [cytosol] => fluvastatin [periplasm]

524. fluvastatin diffusion extracellular to periplasm (FVStex)
   fluvastatin [extracellular space] <=> fluvastatin [periplasm]

525. D-Glucose 6-phosphate diffusion extracellular to periplasm (G6Ptex)
   D-Glucose 6-phosphate [extracellular space] <=> D-Glucose 6-phosphate [periplasm]

526. Glucose-6-phosphate transport via phosphate antiport, periplasmatic (G6Pt6_2pp)
   D-Glucose 6-phosphate [periplasm] + 2 phosphate [cytosol] => D-Glucose 6-phosphate [cytosol] + 2 phosphate [periplasm]

527. D-Galactonate diffusion extracellular to periplasm (GALCTN_Dtex)
   D-Galactonate [extracellular space] <=> D-Galactonate [periplasm]

528. D-galactonate transport via proton symport, reversible, periplasmatic (GALCTNt2rpp)
   D-Galactonate [periplasm] + H+ [periplasm] <=> D-Galactonate [cytosol] + H+ [cytosol]

529. D-Galactarate diffusion extracellular to periplasm (GALCT_Dtex)
   D-Galactarate [extracellular space] <=> D-Galactarate [periplasm]

530. galactarate transport in via proton symport, periplasmatic (GALACtpp)
   D-Galactarate [periplasm] + H+ [periplasm] <=> D-Galactarate [cytosol] + H+ [cytosol]

531. galactitol diffusion extracellular to periplasm (GALTtex)
   galactitol [extracellular space] <=> galactitol [periplasm]

532. Galactitol transport via PEP:Pyr PTS, periplasmatic (GALTptspp)
   galactitol [periplasm] + Phosphoenolpyruvate [cytosol] => Galactitol 1-phosphate [cytosol] + Pyruvate [cytosol]

533. galacturonate transport in via proton symport, periplasmatic (GALURt2rpp)
   D-Galacturonate [cytosol] + H+ [cytosol] <=> D-Galacturonate [periplasm] + H+ [periplasm]

534. D-Galacturonate diffusion extracellular to periplasm (GALURtex)
   D-Galacturonate [extracellular space] <=> D-Galacturonate [periplasm]

535. D-Galactose diffusion extracellular to periplasm (GALtex)
   D-Galactose [extracellular space] <=> D-Galactose [periplasm]

536. D-galactose transport via ABC system, periplasmatic (GALabcpp), EC 3.6.3.17
   ATP [cytosol] + D-Galactose [periplasm] + H2O [cytosol] => ADP [cytosol] + D-Galactose [cytosol] + H+ [cytosol] + phosphate [cytosol]

537. Galactose Transport (Uniport), periplasmatic (GALt1rpp)
   D-Galactose [periplasm] <=> D-Galactose [cytosol]

538. D-Galactose Transport via Proton Symport, periplasmatic (GALt2_2ipp)
   D-Galactose [periplasm] + 2 H+ [periplasm] => D-Galactose [cytosol] + 2 H+ [cytosol]

539. D-Glucosamine diffusion extracellular to periplasm (GAMtex)
   D-Glucosamine [extracellular space] <=> D-Glucosamine [periplasm]

540. D-glucosamine transport via PEP:Pyr PTS, periplasmatic (GAMptspp)
   D-Glucosamine [periplasm] + Phosphoenolpyruvate [cytosol] => D-Glucosamine 6-phosphate [cytosol] + Pyruvate [cytosol]

541. gamma-butyrobetaine transport, periplasmatic (GBBTNtpp)
   gamma-butyrobetaine [cytosol] => gamma-butyrobetaine [periplasm]

542. Glycocholate diffusion extracellular to periplasm (GCHOLAtex)
   glycocholate [extracellular space] <=> glycocholate [periplasm]

543. glucuronide-conjugate of 3-methoxy-acetaminophen diffusion extracellular to periplasm (GLC3MEACPtex)
   glucuronide-conjugate of 3-methoxy-acetaminophen [extracellular space] <=> glucuronide-conjugate of 3-methoxy-acetaminophen [periplasm]

544. Glucuronate transport in via proton symport glucuronide-conjugate of 3-methoxy-acetaminophen, periplasmatic (GLC3MEACPt2pp)
   glucuronide-conjugate of 3-methoxy-acetaminophen [periplasm] + H+ [periplasm] => glucuronide-conjugate of 3-methoxy-acetaminophen [cytosol] + H+ [cytosol]

545. D-gluconate diffusion extracellular to periplasm (GLCNtex)
   D-gluconate [extracellular space] <=> D-gluconate [periplasm]

546. D-gluconate transport via proton symport, reversible, periplasmatic (GLCNt2rpp)
   D-gluconate [periplasm] + H+ [periplasm] <=> D-gluconate [cytosol] + H+ [cytosol]

547. D-glucarate(2-) diffusion extracellular to periplasm (GLCRtex)
   D-glucarate(2-) [extracellular space] <=> D-glucarate(2-) [periplasm]

548. glucarate transport in via proton symport, periplasmatic (GLCRt2pp)
   D-glucarate(2-) [periplasm] + H+ [periplasm] <=> D-glucarate(2-) [cytosol] + H+ [cytosol]

549. D-glucuronate diffusion extracellular to periplasm (GLCURtex)
   D-glucuronate [extracellular space] <=> D-glucuronate [periplasm]

550. glucuronate transport in via proton symport, periplasmatic (GLCURt2rpp)
   D-glucuronate [periplasm] + H+ [periplasm] <=> D-glucuronate [cytosol] + H+ [cytosol]

551. D-glucose diffusion extracellular to periplasm (GLC_Dtex)
   D-glucose [extracellular space] <=> D-glucose [periplasm]

552. D-glucose transport via ABC system, periplasmatic (GLCabcpp), EC 3.6.3.17
   ATP [cytosol] + D-glucose [periplasm] + H2O [cytosol] => ADP [cytosol] + D-glucose [cytosol] + H+ [cytosol] + phosphate [cytosol]

553. D-glucose transport via PEP:Pyr PTS, periplasmatic (GLCptspp)
   D-glucose [periplasm] + Phosphoenolpyruvate [cytosol] => D-Glucose 6-phosphate [cytosol] + Pyruvate [cytosol]

554. L-glutamine diffusion extracellular to periplasm (GLN_Ltex)
   L-glutamine [extracellular space] <=> L-glutamine [periplasm]

555. L-glutamine transport via ABC system, periplasmatic (GLNabcpp), EC 3.6.3.21
   ATP [cytosol] + L-glutamine [periplasm] + H2O [cytosol] => ADP [cytosol] + L-glutamine [cytosol] + H+ [cytosol] + phosphate [cytosol]

556. L-glutamine reversible transport via proton symport, periplasmatic (GLNt2rpp)
   L-glutamine [periplasm] + H+ [periplasm] <=> L-glutamine [cytosol] + H+ [cytosol]

557. Galantamine Glucuronide diffusion extracellular to periplasm (GLTMN_GLCtex)
   Galantamine Glucuronide [extracellular space] <=> Galantamine Glucuronide [periplasm]

558. Glucuronate transport in via proton symport Galantamine Glucuronide, periplasmatic (GLTMN_GLCt2pp)
   Galantamine Glucuronide [periplasm] + H+ [periplasm] => Galantamine Glucuronide [cytosol] + H+ [cytosol]

559. beta-glucuronidase reaction product export Galantamine, periplasmatic (GLTMNtepp)
   Galantamine [cytosol] => Galantamine [periplasm]

560. Galantamine diffusion extracellular to periplasm (GLTMNtex)
   Galantamine [extracellular space] <=> Galantamine [periplasm]

561. L-glutamate diffusion extracellular to periplasm (GLU_Ltex)
   L-glutamate [extracellular space] <=> L-glutamate [periplasm]

562. L-glutamate transport via ABC system, periplasmatic (GLUabcpp), EC 3.6.3.21
   ATP [cytosol] + L-glutamate [periplasm] + H2O [cytosol] => ADP [cytosol] + L-glutamate [cytosol] + H+ [cytosol] + phosphate [cytosol]

563. L-glutamate transport in via proton symport, periplasmatic (GLUt2pp)
   L-glutamate [periplasm] + H+ [periplasm] => L-glutamate [cytosol] + H+ [cytosol]

564. Major Facilitator (Mfs) Tcdb:2.A.18.6.3, periplasmatic (r1144pp)
   L-glutamate [periplasm] + Sodium [periplasm] => L-glutamate [cytosol] + Sodium [cytosol]

565. Glycyl-L-asparagine diffusion extracellular to periplasm (GLYASNtex)
   Glycyl-L-asparagine [extracellular space] <=> Glycyl-L-asparagine [periplasm]

566. Glycyl-L-asparagine transport via ABC system, periplasmatic (GLYASNabcpp)
   ATP [cytosol] + Glycyl-L-asparagine [periplasm] + H2O [cytosol] => ADP [cytosol] + Glycyl-L-asparagine [cytosol] + H+ [cytosol] + phosphate [cytosol]

567. Glycyl-L-aspartate diffusion extracellular to periplasm (GLYASPtex)
   Glycyl-L-aspartate [extracellular space] <=> Glycyl-L-aspartate [periplasm]

568. Glycyl-L-aspartate transport via ABC system, periplasmatic (GLYASPabcpp)
   ATP [cytosol] + Glycyl-L-aspartate [periplasm] + H2O [cytosol] => ADP [cytosol] + Glycyl-L-aspartate [cytosol] + H+ [cytosol] + phosphate [cytosol]

569. glycine betaine diffusion extracellular to periplasm (GLYBtex)
   glycine betaine [extracellular space] <=> glycine betaine [periplasm]